SR_LR (itsamit/BovineGut): Fructose and mannose metabolism
Organism: an organism or community that the file does not name
15 reactions and 18 genes.
The model file names no subsystems; reactions are grouped by the subsystem or pathway that their identifiers have in BiGG, VMH, KEGG or MetaCyc, so a group may be only a fragment of its pathway.

1. ATP:D-fructose-1-phosphate 6-phosphotransferase, EC 2.7.1.56
   ATP + D-fructose-1-phosphate ⇌ ADP + H+ + D-fructose-1,6-bisphosphate  (c0sr)
   Genes: (unknown gene and (fig|6666666.1104745.peg.1923)) or fig|6666666.1104745.peg.921

2. ATP:6-deoxy-L-galactose 1-phosphotransferase, EC 2.7.1.52
   L-Fucose + ATP ⇌ L-Fucose 1-phosphate + ADP + H+  (c0sr)
   Genes: fig|6666666.1104745.peg.1923

3. D-Fructose 1-phosphate D-glyceraldehyde-3-phosphate-lyase, EC 4.1.2.13
   D-fructose-1-phosphate ⇌ D-Glyceraldehyde + Glycerone-phosphate  (c0sr)
   Genes: fig|6666666.1104745.peg.2557

4. L-Rhamnulose-1-phosphate lactaldehyde-lyase, EC 4.1.2.19
   L-Rhamnulose 1-phosphate ⇌ L-Lactaldehyde + Glycerone-phosphate  (c0sr)
   Genes: fig|6666666.1104745.peg.933

5. L-Rhamnose ketol-isomerase, EC 5.3.1.14
   L-Rhamnose ⇌ L-Rhamnulose  (c0sr)
   Genes: fig|6666666.1104745.peg.934 or fig|6666666.1104745.peg.934

6. ATP:L-rhamnulose 1-phosphotransferase, EC 2.7.1.5
   L-Rhamnulose + ATP ⇌ L-Rhamnulose 1-phosphate + ADP + H+  (c0sr)
   Genes: fig|6666666.1104745.peg.935

7. D-Mannose 6-phosphate 1,6-phosphomutase, EC 5.4.2.8
   D-mannose-6-phosphate ⇌ D-Mannose1-phosphate  (c0sr)
   Genes: fig|6666666.1104745.peg.1902 or fig|6666666.1104745.peg.2042

8. GDP:D-mannose-1-phosphate guanylyltransferase, EC 2.7.7.22
   D-Mannose1-phosphate + GDP ⇌ GDP-mannose + Phosphate  (c0sr)
   Genes: fig|6666666.1104745.peg.372 or fig|6666666.1104745.peg.372

9. ATP:6-deoxy-L-galactose 1-phosphotransferase, EC 2.7.1.52
   L-Fucose + ATP ⇌ L-Fucose 1-phosphate + ADP + H+  (c0lr)
   Genes: fig|6666666.1104740.peg.1695

10. ATP:D-fructose 1-phosphotransferase, EC 2.7.1.3
   D-Fructose + ATP ⇌ ADP + H+ + D-fructose-1-phosphate  (c0lr)
   Genes: fig|6666666.1104740.peg.2191

11. ATP:D-fructose-1-phosphate 6-phosphotransferase, EC 2.7.1.56
   ATP + D-fructose-1-phosphate ⇌ ADP + H+ + D-fructose-1,6-bisphosphate  (c0lr)
   Genes: ((fig|6666666.1104740.peg.1695) and unknown gene) or fig|6666666.1104740.peg.1929

12. D-Fructose 1-phosphate D-glyceraldehyde-3-phosphate-lyase, EC 4.1.2.13
   D-fructose-1-phosphate ⇌ Glycerone-phosphate + D-Glyceraldehyde  (c0lr)
   Genes: fig|6666666.1104740.peg.971

13. L-Rhamnulose-1-phosphate lactaldehyde-lyase, EC 4.1.2.19
   L-Rhamnulose 1-phosphate ⇌ L-Lactaldehyde + Glycerone-phosphate  (c0lr)
   Genes: fig|6666666.1104740.peg.1553

14. ATP:D-glyceraldehyde 3-phosphotransferase, EC 2.7.1.28
   D-Glyceraldehyde + ATP ⇌ Glyceraldehyde3-phosphate + ADP + H+  (c0lr)
   Genes: fig|6666666.1104740.peg.2130 or fig|6666666.1104740.peg.718 or fig|6666666.1104740.peg.1442

15. D-Mannose 6-phosphate 1,6-phosphomutase, EC 5.4.2.8
   D-mannose-6-phosphate ⇌ D-Mannose1-phosphate  (c0lr)
   Genes: fig|6666666.1104740.peg.2071

Genes: fig|6666666.1104745.peg.1923, fig|6666666.1104745.peg.921, fig|6666666.1104745.peg.935, fig|6666666.1104745.peg.2557, fig|6666666.1104745.peg.372, fig|6666666.1104745.peg.934, fig|6666666.1104745.peg.933, fig|6666666.1104745.peg.1902, fig|6666666.1104745.peg.2042, fig|6666666.1104740.peg.2130, fig|6666666.1104740.peg.718, fig|6666666.1104740.peg.1442, fig|6666666.1104740.peg.1695, fig|6666666.1104740.peg.1929, fig|6666666.1104740.peg.2191, fig|6666666.1104740.peg.971, fig|6666666.1104740.peg.1553, fig|6666666.1104740.peg.2071